# Cardiolipin Biosynthesis CL(8:0/8:0/25:0/a-25:0) (SMP0288591)

Organism: Homo sapiens
Category: Metabolite Pathway / Metabolic

## Summary
Cardiolipin (CL) is an important component of the inner mitochondrial membrane where it constitutes about 20% of the total lipid composition. It is essential for the optimal function of numerous enzymes that are involved in mitochondrial energy metabolism (Wikipedia). Cardiolipin biosynthesis occurs mainly in the mitochondria, but there also exists an alternative synthesis route for CDP-diacylglycerol that takes place in the endoplasmic reticulum. This second route may supplement this pathway. All membrane-localized enzymes are coloured dark green in the image. First, dihydroxyacetone phosphate (or glycerone phosphate) from glycolysis is used by the cytosolic enzyme glycerol-3-phosphate dehydrogenase [NAD(+)] to synthesize sn-glycerol 3-phosphate. Second, the mitochondrial outer membrane enzyme glycerol-3-phosphate acyltransferase esterifies an acyl-group to the sn-1 position of sn-glycerol 3-phosphate to form 1-acyl-sn-glycerol 3-phosphate (lysophosphatidic acid or LPA). Third, the enzyme 1-acyl-sn-glycerol-3-phosphate acyltransferase converts LPA into phosphatidic acid (PA or 1,2-diacyl-sn-glycerol 3-phosphate) by esterifying an acyl-group to the sn-2 position of the glycerol backbone. PA is then transferred to the inner mitochondrial membrane to continue cardiolipin synthesis. Fourth, magnesium-dependent phosphatidate cytidylyltransferase catalyzes the conversion of PA into CDP-diacylglycerol. Fifth, CDP-diacylglycerol--glycerol-3-phosphate 3-phosphatidyltransferase synthesizes phosphatidylglycerophosphate (PGP). Sixth, phosphatidylglycerophosphatase and protein-tyrosine phosphatase dephosphorylates PGP to form phosphatidylglycerol (PG). Last, cardiolipin synthase catalyzes the synthesis of cardiolipin by transferring a phosphatidyl group from a second CDP-diacylglycerol to PG. It requires a divalent metal cation cofactor.

## Reactions among these elements
1. Dihydroxyacetone phosphate + NADH => Glycerol 3-phosphate + NAD; enzyme: Glycerol-3-phosphate dehydrogenase [NAD(+)], cytoplasmic (GPD1)
2. Octanoyl-CoA + Glycerol 3-phosphate => Coenzyme A + LysoPA(8:0/0:0); enzyme: Glycerol-3-phosphate acyltransferase (GPAM)
3. LysoPA(8:0/0:0) + Octanoyl-CoA => Coenzyme A + PA(8:0/8:0); enzyme: 1-Acyl-sn-glycerol-3-phosphate acyltransferase epsilon

## Proteins
Glycerol-3-phosphate dehydrogenase [NAD(+)], cytoplasmic (GPD1, P21695); 1-Acyl-sn-glycerol-3-phosphate acyltransferase epsilon (AGPAT5, Q9NUQ2); Phosphatidate cytidylyltransferase 2 (CDS2, O95674); CDP-diacylglycerol--glycerol-3-phosphate 3-phosphatidyltransferase, mitochondrial (PGS1, Q32NB8); Phosphatidylglycerophosphatase and protein-tyrosine phosphatase 1 (PTPMT1, Q8WUK0); Cardiolipin synthase (CRLS1, Q9UJA2); Glycerol-3-phosphate acyltransferase

## Genes in the diagram
GPAM

## Metabolites
Coenzyme A; Cytidine monophosphate; Cytidine triphosphate; Dihydroxyacetone phosphate; Glycerol 3-phosphate; Hydrogen Ion; LysoPA(8:0/0:0); NAD; NADH; Octanoyl-CoA; PA(8:0/8:0); PG(16:0/16:0); Phosphate; Pyrophosphate; Water

## References
PMID 16678169, PMID 21173190, PMID 22409430, PMID 18238778, PMID 24549054, PMID 7772607, PMID 14702039, PMID 17974005